Retinol metabolism in Homo sapiens
Subsystem of blankName (saracardoso/Metabolic_Models), a genome-scale metabolic model of Homo sapiens. It holds 63 reactions and 99 genes.

1. MAR06632, EC 1.1.1.300
   NADP+ + retinol → H+ + NADPH + retinal  (endoplasmic reticulum)
   Genes: RDH11 or DHRS9 or RDH8 or RDH10 or RDH12 or DHRS3 Closed in the default model.

2. MAR06647, EC 1.2.1.36
   H2O + NAD+ + retinal → 2 H+ + NADH + retinoate  (endoplasmic reticulum)
   Genes: ALDH1A2 or ALDH1A1

3. MAR06658, EC 1.14.14.1
   H+ + NADPH + O2 + retinoate → 18-hydroxy-all-trans-retinoate + H2O + NADP+  (endoplasmic reticulum)
   Genes: CYP3A43 or CYP2D6 or CYP3A5 or CYP2C18 or CYP2E1 or CYP2J2 or CYP19A1 or CYP1B1 or CYP2C9 or CYP2C8 or CYP1A1 or CYP1A2 or CYP4B1 or CYP2U1 or CYP3A4 or CYP3A7 or CYP2C19 or CYP2S1 or CYP4F11 or CYP4Z1 or CYP4F12 or CYP4X1 or CYP4F8 or CYP2B6 or CYP2F1 or CYP2A13 or CYP2A7 or CYP2A6
   Evidence: PMID 12091498, 10823918

4. MAR06701, EC 1.14.-.-
   H+ + NADPH + O2 + retinoate → 4-hydroxy-all-trans-retinoate + H2O + NADP+  (endoplasmic reticulum)
   Genes: CYP26A1

5. MAR06703, EC 1.14.-.-
   4-hydroxy-all-trans-retinoate + H+ + NADPH + O2 → 4-oxo-all-trans-retinoate + 2 H2O + NADP+  (endoplasmic reticulum)
   Genes: CYP26B1

6. MAR08713, EC 2.4.1.17
   retinoate + UDP-glucuronate → retinoyl-glucuronide + UDP  (endoplasmic reticulum)
   Genes: UGT1A1 or UGT1A8 or UGT1A10

7. MAR06649, EC 1.14.14.1
   H+ + NADPH + O2 + retinal → 4-OH-retinal + H2O + NADP+  (endoplasmic reticulum)
   Genes: CYP1A2
   Evidence: PMID 9647871

8. MAR06650
   retinal → 9-cis-retinal  (endoplasmic reticulum)
   Genes: RBP2 or RBP1
   Evidence: PMID 9647871

9. MAR06652, EC 1.2.1.36
   9-cis-retinal + H2O + NAD+ ⇌ 9-cis-retinoate + 2 H+ + NADH  (endoplasmic reticulum)
   Genes: ALDH1A2 or ALDH1A1
   Evidence: PMID 11007799, 11279029, 10559215

10. MAR06660
   9-cis-retinoate → retinoate  (endoplasmic reticulum)
   Evidence: PMID 9647871 Closed in the default model.

11. MAR06665, EC 1.14.-.-
   9-cis-retinoate + NADPH + O2 → 4-oxo-9-cis-retinoate + H+ + H2O + NADP+  (endoplasmic reticulum)
   Genes: CYP26B1
   Evidence: PMID 12091498, 10823918

12. MAR06669, EC 2.4.1.17
   4-oxo-9-cis-retinoate + UDP-glucuronate → 4-oxo-9-cis-retinoyl-beta-glucuronide + UDP  (endoplasmic reticulum)
   Genes: UGT2B10 or UGT2A3 or UGT2B28 or UGT3A1 or UGT2B4 or UGT1A6 or UGT3A2 or UGT2B7 or UGT2A1 or UGT2B15 or UGT2B17 or UGT2B11 or UGT1A5 or UGT1A9 or UGT1A1 or UGT1A8 or UGT1A10 or UGT1A3 or UGT1A7 or UGT1A4
   Evidence: PMID 8295481

13. MAR06654, EC 1.14.14.1
   9-cis-retinal + H+ + NADPH + O2 → 4-OH-9-cis-retinal + H2O + NADP+  (endoplasmic reticulum)
   Genes: CYP1A2
   Evidence: PMID 9647871

14. MAR06656, EC 1.14.14.1
   4-OH-9-cis-retinal + H+ + NADPH + O2 → 4-oxo-9-cis-retinal + 2 H2O + NADP+  (endoplasmic reticulum)
   Genes: CYP1A2

15. MAR06673
   13-cis-retinal ⇌ retinal  (endoplasmic reticulum)
   Evidence: PMID 9647871

16. MAR06633, EC 1.1.1.1, 1.1.1.105
   NAD+ + retinol → H+ + NADH + retinal  (endoplasmic reticulum)
   Genes: HSD17B6 or RDH5 or ADHFE1 or SDR16C5 or ADH6 or ADH1A or ADH7 or ADH1B or ADH5 or ADH4 or ADH1C

17. MAR06636, EC 3.1.1.1, 3.1.1.3
   H2O + retinyl-ester → H+ + retinol + fatty acid pool  (cytosol)
   Genes: PNPLA4 or LIPE or PNPLA3 or LIPG or AADAC or DAGLA or RBP4 or CES5A or DAGLB or LIPC or CEL or CES3 or CES2 or PNLIP or PNPLA2 or LIPF or PNLIPRP1 or CES1 or PNLIPRP3 or PNLIPRP2 Closed in the default model.

18. MAR06630, EC 1.1.1.300
   NADP+ + retinol → H+ + NADPH + retinal  (cytosol)
   Genes: RDH11 or DHRS9 or RDH8 or RDH10 or RDH12 or DHRS3 Closed in the default model.

19. MAR06646, EC 1.2.1.36
   H2O + NAD+ + retinal → 2 H+ + NADH + retinoate  (cytosol)
   Genes: ALDH1A2 or ALDH1A1 Closed in the default model.

20. MAR06657, EC 1.14.14.1
   H+ + NADPH + O2 + retinoate → 18-hydroxy-all-trans-retinoate + H2O + NADP+  (cytosol)
   Genes: CYP3A43 or CYP2D6 or CYP3A5 or CYP2C18 or CYP2E1 or CYP2J2 or CYP19A1 or CYP1B1 or CYP2C9 or CYP2C8 or CYP1A1 or CYP1A2 or CYP4B1 or CYP2U1 or CYP3A4 or CYP3A7 or CYP2C19 or CYP2S1 or CYP4F11 or CYP4Z1 or CYP4F12 or CYP4X1 or CYP4F8 or CYP2B6 or CYP2F1 or CYP2A13 or CYP2A7 or CYP2A6
   Evidence: PMID 12091498, 10823918

21. MAR06700, EC 1.14.-.-
   H+ + NADPH + O2 + retinoate → 4-hydroxy-all-trans-retinoate + H2O + NADP+  (cytosol)
   Genes: CYP26A1

22. MAR06702, EC 1.14.-.-
   4-hydroxy-all-trans-retinoate + H+ + NADPH + O2 → 4-oxo-all-trans-retinoate + 2 H2O + NADP+  (cytosol)
   Genes: CYP26B1

23. MAR08698
   2 H+ + NADPH + retinoate → H2O + NADP+ + retinal  (cytosol) Closed in the default model.

24. MAR06648, EC 1.14.14.1
   H+ + NADPH + O2 + retinal → 4-OH-retinal + H2O + NADP+  (cytosol)
   Genes: CYP1A2
   Evidence: PMID 9647871 Closed in the default model.

25. MAR06651
   retinal → 11-cis-retinal  (cytosol)
   Genes: RBP2 or RBP1

26. MAR06638, EC 1.1.1.105
   11-cis-retinal + H+ + NADH → 11-cis-retinol + NAD+  (cytosol)
   Genes: HSD17B6 or RDH5 or RDH16 or RLBP1 or DHRS4 or SDR16C5 or DHRS4L2 or RBP3 Closed in the default model.

27. MAR08711
   11-cis-retinol ⇌ retinol  (cytosol)

28. MAR06631, EC 1.1.1.1, 1.1.1.105
   NAD+ + retinol → H+ + NADH + retinal  (cytosol)
   Genes: HSD17B6 or RDH5 or ADHFE1 or SDR16C5 or ADH6 or ADH1A or ADH7 or ADH1B or ADH5 or ADH4 or ADH1C Closed in the default model.

29. MAR06672
   13-cis-retinal ⇌ retinal  (cytosol)
   Evidence: PMID 9647871

30. MAR06690
   APE + H+ + H2O ⇌ PE-LD pool + retinal  (cytosol)

31. MAR06691
   A2PE-H2 + H2O ⇌ APE + H+ + retinal  (cytosol)

32. MAR06634, EC 1.14.-.-
   NADPH + O2 + retinol → 4-oxoretinol + H+ + H2O + NADP+  (cytosol)
   Genes: CYP26A1

33. MAR06641, EC 1.14.-.-
   H+ + NADPH + O2 + retinol → 4-hydroxyvitamin A1 + H2O + NADP+  (cytosol)
   Genes: CYP26B1
   Evidence: PMID 9581846

34. MAR06643
   retinol → 9-cis-retinol  (cytosol)
   Genes: RBP2 or RBP1

35. MAR06645
   retinol → 13-cis-retinol  (cytosol)
   Genes: RBP2 or RBP1

36. MAR08710, EC 1.1.1.315
   13-cis-retinal + H+ + NADH ⇌ 13-cis-retinol + NAD+  (cytosol)
   Genes: RDH5

37. MAR08709, EC 1.1.1.105
   11-cis-retinal + H+ + NADPH → 11-cis-retinol + NADP+  (cytosol)
   Genes: HSD17B6 or RDH5 or RDH16 or RLBP1 or DHRS4 or SDR16C5 or DHRS4L2 or RBP3 Closed in the default model.

38. MAR08700
   H+ + NADPH + O2 + retinoate → 4-hydroxyretinoic acid + H2O + NADP+  (cytosol)
   Genes: CYP2J2 or CYP2C9 or CYP2C8 Closed in the default model.

39. MAR06637, EC 3.1.1.64
   H2O + retinyl-ester → 11-cis-retinol + H+ + fatty acid pool  (cytosol)
   Genes: RPE65 Closed in the default model.

40. MAR06642, EC 1.14.-.-
   H+ + NADPH + O2 + retinol → 4-hydroxyvitamin A1 + H2O + NADP+  (endoplasmic reticulum)
   Genes: CYP26B1
   Evidence: PMID 9581846

41. MAR06644, EC 1.1.1.105
   9-cis-retinal + H+ + NADH → 9-cis-retinol + NAD+  (cytosol)
   Genes: HSD17B6 or RDH5 or RDH16 or RLBP1 or DHRS4 or SDR16C5 or DHRS4L2 or RBP3 Closed in the default model.

42. MAR06653, EC 1.14.14.1
   9-cis-retinal + H+ + NADPH + O2 → 4-OH-9-cis-retinal + H2O + NADP+  (cytosol)
   Genes: CYP1A2
   Evidence: PMID 9647871 Closed in the default model.

43. MAR06655, EC 1.14.14.1
   4-OH-9-cis-retinal + H+ + NADPH + O2 → 4-oxo-9-cis-retinal + 2 H2O + NADP+  (cytosol)
   Genes: CYP1A2

44. MAR06659
   9-cis-retinoate → retinoate  (cytosol)
   Evidence: PMID 9647871 Closed in the default model.

45. MAR06664, EC 1.14.-.-
   9-cis-retinoate + NADPH + O2 → 4-oxo-9-cis-retinoate + H+ + H2O + NADP+  (cytosol)
   Genes: CYP26B1
   Evidence: PMID 12091498, 10823918

46. MAR06668, EC 2.4.1.17
   4-oxo-9-cis-retinoate + UDP-glucuronate ⇌ 4-oxo-9-cis-retinoyl-beta-glucuronide + UDP  (cytosol)
   Genes: UGT2B10 or UGT2A3 or UGT2B28 or UGT3A1 or UGT2B4 or UGT1A6 or UGT3A2 or UGT2B7 or UGT2A1 or UGT2B15 or UGT2B17 or UGT2B11 or UGT1A5 or UGT1A9 or UGT1A1 or UGT1A8 or UGT1A10 or UGT1A3 or UGT1A7 or UGT1A4
   Evidence: PMID 8295481

47. MAR06674, EC 1.2.1.36
   13-cis-retinal + H2O + NAD+ → 2 H+ + NADH + retinoate  (endoplasmic reticulum)
   Genes: ALDH1A2 or ALDH1A1
   Evidence: PMID 10559215 Closed in the default model.

48. MAR06675, EC 1.2.1.36
   13-cis-retinal + H2O + NAD+ → 13-cis-retinoate + 2 H+ + NADH  (cytosol)
   Genes: ALDH1A2 or ALDH1A1
   Evidence: PMID 10559215, 11007799 Closed in the default model.

49. MAR06661
   13-cis-retinoate → retinoate  (cytosol)
   Genes: GSTM1
   Evidence: PMID 9647871 Closed in the default model.

50. MAR06679, EC 2.4.1.17
   13-cis-retinoate + UDP-glucuronate → 13-cis-retinoyl-glucuronide + UDP  (cytosol)
   Genes: UGT2B10 or UGT2A3 or UGT2B28 or UGT3A1 or UGT2B4 or UGT1A6 or UGT3A2 or UGT2B7 or UGT2A1 or UGT2B15 or UGT2B17 or UGT2B11 or UGT1A5 or UGT1A9 or UGT1A1 or UGT1A8 or UGT1A10 or UGT1A3 or UGT1A7 or UGT1A4
   Evidence: PMID 10702251

51. MAR06687, EC 1.14.-.-
   13-cis-retinoate + H+ + NADPH + O2 → 5,8-epoxy-13-cis-retinoate + H2O + NADP+  (cytosol)
   Genes: CYP26B1
   Evidence: PMID 11221542

52. MAR08699
   13-cis-retinal + H2O + NADP+ ⇌ 13-cis-retinoate + 2 H+ + NADPH  (cytosol)

53. MAR06676, EC 1.2.1.36
   13-cis-retinal + H2O + NAD+ ⇌ 13-cis-retinoate + 2 H+ + NADH  (endoplasmic reticulum)
   Genes: ALDH1A2 or ALDH1A1
   Evidence: PMID 10559215, 11007799

54. MAR06662
   13-cis-retinoate → retinoate  (endoplasmic reticulum)
   Evidence: PMID 9647871 Closed in the default model.

55. MAR06680, EC 2.4.1.17
   13-cis-retinoate + UDP-glucuronate → 13-cis-retinoyl-beta-D-glucuronide + UDP  (endoplasmic reticulum)
   Genes: UGT2B10 or UGT2A3 or UGT2B28 or UGT3A1 or UGT2B4 or UGT1A6 or UGT3A2 or UGT2B7 or UGT2A1 or UGT2B15 or UGT2B17 or UGT2B11 or UGT1A5 or UGT1A9 or UGT1A1 or UGT1A8 or UGT1A10 or UGT1A3 or UGT1A7 or UGT1A4
   Evidence: PMID 10702251

56. MAR06682, EC 1.14.-.-
   13-cis-retinoate + H+ + NADPH + O2 → 4-oxo-13-cis-retinoate + H2O + NADP+  (endoplasmic reticulum)
   Genes: CYP26B1
   Evidence: PMID 12091498, 10823918

57. MAR08717, EC 2.4.1.17
   13-cis-retinoate + UDP-glucuronate → 13-cis-retinoyl-glucuronide + UDP  (endoplasmic reticulum)
   Genes: UGT1A1 or UGT1A8 or UGT1A10 Closed in the default model.

58. MAR06677, EC 1.14.-.-
   13-cis-retinal + H+ + NADPH + O2 → 4-OH-13-cis-retinal + H2O + NADP+  (cytosol)
   Genes: CYP26A1
   Evidence: PMID 9647871

59. MAR06678, EC 1.14.-.-
   13-cis-retinal + H+ + NADPH + O2 → 4-OH-13-cis-retinal + H2O + NADP+  (endoplasmic reticulum)
   Genes: CYP26A1
   Evidence: PMID 9647871

60. MAR06692
   A2PE-H2 + FAD ⇌ A2PE + FADH2  (cytosol)

61. MAR06693
   A2PE + H2O ⇌ H+ + N-retinylidene-N-retinylethanolamine + phosphatidate-LD-PE pool  (cytosol)

62. MAR08697, EC 3.1.6.14
   beta-carotene + O2 → 2 retinal  (cytosol)
   Genes: BCO1

63. MAR08702
   9-cis-retinal → retinal  (cytosol) Closed in the default model.